Vancomycin resistance - Aminobacter sp. Y103A
KEGG pathway amis01502
Organism: Aminobacter sp. Y103A (Prokaryotes > Bacteria > Alphaproteobacteria > Aminobacter)
Projected from a reference pathway through KEGG orthologs, so not all of it need apply to this organism.
Class: Human Diseases > Drug resistance: antimicrobial

## Genes
Amn_36250: D-alanine--D-alanine ligase [K01921; EC 6.3.2.4]
Amn_49080: D-alanine--D-alanine ligase A [K01921; EC 6.3.2.4]
Amn_02190: alanine racemase [K01775; EC 5.1.1.1]
Amn_36320: UDP-N-acetylmuramoylalanyl-D-glutamyl-2,6-diaminopimelate--D-alanyl-D-alanine ligase [K01929; EC 6.3.2.10]
Amn_36310: phospho-N-acetylmuramoyl-pentapeptide transferase [K01000; EC 2.7.8.13]
Amn_36280: UDP-diphospho-muramoylpentapeptide beta-N-acetylglucosaminyltransferase [K02563; EC 2.4.1.227]
